One subsystem of AGORA2 Clostridium sordellii ATCC 9714, a genome-scale metabolic model of Clostridium sordellii ATCC 9714, version 2.01: 4 reactions and 14 genes.

reaction | equation | compartment | EC | gene rule | PMID
Alanyl Aminopeptidase (Cys-Gly) | L-cysteinylglycine + Water => L-cysteine + Glycine | cytosol | 3.4.11.1, 3.4.11.2, 3.4.11.23, 3.4.13.-, 3.4.13.18 | (g.209151.CDS.2571 or g.209151.CDS.674 or g.209151.CDS.911) or (g.209151.CDS.788 or g.209151.CDS.1321 or g.209151.CDS.653 or g.209151.CDS.958 or g.209151.CDS.4447) or (g.209151.CDS.1906 or g.209151.CDS.1273) or (g.209151.CDS.4565 or g.209151.CDS.4394) | -
5-Oxoproline Amidohydrolase (ATP-Hydrolysing) (Ir) | 5-oxoprolinate + ATP + 2 Water => ADP + L-glutamate + proton + hydrogenphosphate | cytosol | 3.5.2.9 | g.209151.CDS.4639 | -
Gamma-glutamyltransferase | L-cysteinylglycine + L-glutamate => Reduced glutathione + Water | cytosol | 2.3.2.2 | - | -
Glutathione Peroxidase | 2 Reduced glutathione + Hydrogen peroxide => Oxidized glutathione + 2 Water | cytosol | 1.11.1.9 | g.209151.CDS.5685 or g.209151.CDS.5685 | -

Genes: g.209151.CDS.2571, g.209151.CDS.674, g.209151.CDS.911, g.209151.CDS.788, g.209151.CDS.1321, g.209151.CDS.653, g.209151.CDS.958, g.209151.CDS.4447, g.209151.CDS.1906, g.209151.CDS.1273, g.209151.CDS.4565, g.209151.CDS.4394, g.209151.CDS.5685, g.209151.CDS.4639

Subsystem: Glutathione metabolism